# Integrated stress response (ISR) signaling pathway - Bacillus thuringiensis Al Hakam
KEGG pathway btl04156
Organism: Bacillus thuringiensis Al Hakam (Prokaryotes > Bacteria > Bacilli > Bacillus)
Genes are placed on KEGG's reference pathway by orthology. The organism may not use every step.
Class: Cellular Processes > Cell growth and death

Genes
- BALH_tMet01: tRNA-Met [K14230]
- BALH_tMet02: tRNA-Met [K14230]
- BALH_tMet03: tRNA-Met [K14230]
- BALH_tMet04: tRNA-Met [K14230]
- BALH_tMet05: tRNA-Met [K14230]
- BALH_tMet06: tRNA-Met [K14230]
- BALH_tMet07: tRNA-Met [K14230]
- BALH_tMet08: tRNA-Met [K14230]
- dnaK (BALH_3904): chaperone protein [K04043]
- groL (BALH_0251): 60 kDa chaperonin [K04077; EC 5.6.1.7]
